A KEGG organism pathway
Organism: Pseudopropionibacterium propionicum (Prokaryotes > Bacteria > Actinomycetota > Arachnia)
Genes are placed on KEGG's reference pathway by orthology. The organism may not use every step.

## Reaction sequence 1 (genes listed for only part of it)
1. IMP => Xanthosine 5'-phosphate. IMP + NAD+ + H2O <=> Xanthosine 5'-phosphate + NADH + H+ (R01130, EC 1.1.1.205). Catalysed by IMP dehydrogenase: HMPREF9154_2144, guaB (HMPREF9154_2145).
2. Xanthosine 5'-phosphate => GMP. ATP + Xanthosine 5'-phosphate + Ammonia <=> AMP + Diphosphate + GMP (R01230, EC 6.3.5.2). Catalysed by GMP synthase (glutamine-hydrolysing): HMPREF9154_2130. Alternatively: ATP + Xanthosine 5'-phosphate + L-Glutamine + H2O <=> AMP + Diphosphate + GMP + L-Glutamate (R01231, EC 6.3.5.2). Catalysed by GMP synthase (glutamine-hydrolysing): HMPREF9154_2130.
3. GMP <=> GDP. ATP + GMP <=> ADP + GDP (R00332, EC 2.7.4.8). Catalysed by guanylate kinase: gmk (HMPREF9154_1620).
4. GDP <=> GTP. Reaction R00330. No gene is listed for this step.

## Reaction sequence 2 (genes listed for only part of it)
1. UDP <=> dUDP. dUDP + Thioredoxin disulfide + H2O <=> Thioredoxin + UDP (R02018, EC 1.17.4.1). Catalysed by ribonucleoside-diphosphate reductase alpha chain: HMPREF9154_1988.
2. dUDP <=> dUTP. Reaction R02331. No gene is listed for this step.
3. dUTP => dUMP. dUTP + H2O <=> dUMP + Diphosphate (R02100, EC 3.6.1.23). Catalysed by dUTP diphosphatase: dut (HMPREF9154_1536).
4. dUMP => dTMP. dUMP + 5,10-Methylenetetrahydrofolate <=> Dihydrofolate + dTMP (R02101, EC 2.1.1.45). Catalysed by thymidylate synthase: thyA (HMPREF9154_0976).
5. dTMP => dTDP. ATP + dTMP <=> ADP + dTDP (R02094, EC 2.7.4.9). Catalysed by dTMP kinase: tmk (HMPREF9154_2696).
6. dTDP <=> dTTP. Reaction R02093. No gene is listed for this step.

## Reaction sequence 3 (genes listed for only part of it)
1. AMP => IMP. Reaction R00181. No gene is listed for this step.
2. IMP => Inosine. IMP + H2O <=> Inosine + Orthophosphate (R01126, EC 3.1.3.5). Catalysed by 5'-nucleotidase: HMPREF9154_0296, HMPREF9154_1755; 5'-nucleotidase: HMPREF9154_0036.
3. From the substrate of step 1: AMP => Adenosine. AMP + H2O <=> Adenosine + Orthophosphate (R00183, EC 3.1.3.5). Catalysed by 5'-nucleotidase: HMPREF9154_0296, HMPREF9154_1755; 5'-nucleotidase: HMPREF9154_0036.
4. Adenosine => Inosine. Adenosine + H2O <=> Inosine + Ammonia (R01560, EC 3.5.4.4). Catalysed by adenosine deaminase: add (HMPREF9154_1132).
5. Inosine <=> Hypoxanthine. Inosine + Orthophosphate <=> Hypoxanthine + alpha-D-Ribose 1-phosphate (R01863, EC 2.4.2.1). Catalysed by purine-nucleoside phosphorylase: HMPREF9154_1142; purine-nucleoside phosphorylase: deoD (HMPREF9154_2373).
6. Hypoxanthine => Xanthine. Reaction R01768 or R01769. No gene is listed for this step.
7. Xanthine => Urate. Reaction R02103 or R02107. No gene is listed for this step.

## Reaction sequence 4 (genes listed for only part of it)
1. IMP => N6-(1,2-Dicarboxyethyl)-AMP. GTP + IMP + L-Aspartate <=> GDP + Orthophosphate + N6-(1,2-Dicarboxyethyl)-AMP (R01135, EC 6.3.4.4). Catalysed by adenylosuccinate synthase: purA (HMPREF9154_0488).
2. N6-(1,2-Dicarboxyethyl)-AMP => AMP. N6-(1,2-Dicarboxyethyl)-AMP <=> Fumarate + AMP (R01083, EC 4.3.2.2). Catalysed by adenylosuccinate lyase: purB (HMPREF9154_0498).
3. AMP <=> ADP. ATP + AMP <=> 2 ADP (R00127, EC 2.7.4.3). Catalysed by adenylate kinase: adk (HMPREF9154_2235).
4. ADP <=> ATP. Reaction R00331. No gene is listed for this step.

## Reaction sequence 5 (genes listed for only part of it)
1. GMP => Guanosine. GMP + H2O <=> Guanosine + Orthophosphate (R01227, EC 3.1.3.5). Catalysed by 5'-nucleotidase: HMPREF9154_0296, HMPREF9154_1755; 5'-nucleotidase: HMPREF9154_0036.
2. Guanosine <=> Guanine. Guanosine + Orthophosphate <=> Guanine + alpha-D-Ribose 1-phosphate (R02147, EC 2.4.2.1). Catalysed by purine-nucleoside phosphorylase: HMPREF9154_1142; purine-nucleoside phosphorylase: deoD.
3. Guanine => Xanthine. Reaction R01676. No gene is listed for this step.
4. Xanthine => Urate. Reaction R02103 or R02107. No gene is listed for this step.

## Further reactions
- ADP => dADP. dADP + Thioredoxin disulfide + H2O <=> Thioredoxin + ADP (R02017, EC 1.17.4.1). Catalysed by ribonucleoside-diphosphate reductase alpha chain: HMPREF9154_1988.
- GDP => dGDP. dGDP + Thioredoxin disulfide + H2O <=> GDP + Thioredoxin (R02019, EC 1.17.4.1). Catalysed by ribonucleoside-diphosphate reductase alpha chain: HMPREF9154_1988.
- CDP => dCDP. dCDP + Thioredoxin disulfide + H2O <=> Thioredoxin + CDP (R02024, EC 1.17.4.1). Catalysed by ribonucleoside-diphosphate reductase alpha chain: HMPREF9154_1988.
- UMP <=> UDP. ATP + UMP <=> ADP + UDP (R00158, EC 2.7.4.22). Catalysed by uridylate kinase: pyrH (HMPREF9154_1111).
- Adenine <=> AMP. AMP + Diphosphate <=> Adenine + 5-Phospho-alpha-D-ribose 1-diphosphate (R00190, EC 2.4.2.7). Catalysed by adenine phosphoribosyltransferase: apt (HMPREF9154_1647).
- Hypoxanthine => IMP. IMP + Diphosphate <=> Hypoxanthine + 5-Phospho-alpha-D-ribose 1-diphosphate (R01132, EC 2.4.2.8). Catalysed by hypoxanthine phosphoribosyltransferase: hpt (HMPREF9154_0416).
- GMP => IMP. IMP + Ammonia + NADP+ <=> GMP + NADPH + H+ (R01134, EC 1.7.1.7). Catalysed by GMP reductase: HMPREF9154_2085.
- dGTP => Deoxyguanosine. dGTP + H2O <=> Deoxyguanosine + Triphosphate (R01856, EC 3.1.5.1). Catalysed by dGTPase: HMPREF9154_1455.
- dGMP => Deoxyguanosine. dGMP + H2O <=> Deoxyguanosine + Orthophosphate (R01968, EC 3.1.3.5). Catalysed by 5'-nucleotidase: HMPREF9154_0296, HMPREF9154_1755; 5'-nucleotidase: HMPREF9154_0036.
- Deoxyguanosine <=> Guanine. Deoxyguanosine + Orthophosphate <=> Guanine + 2-Deoxy-D-ribose 1-phosphate (R01969, EC 2.4.2.1). Catalysed by purine-nucleoside phosphorylase: HMPREF9154_1142; purine-nucleoside phosphorylase: deoD.
- Guanine => GMP. GMP + Diphosphate <=> Guanine + 5-Phospho-alpha-D-ribose 1-diphosphate (R01229, EC 2.4.2.8). Catalysed by hypoxanthine phosphoribosyltransferase: hpt.
- dGMP <=> dGDP. ATP + dGMP <=> ADP + dGDP (R02090, EC 2.7.4.8). Catalysed by guanylate kinase: gmk.
- Uracil => UMP. UMP + Diphosphate <=> Uracil + 5-Phospho-alpha-D-ribose 1-diphosphate (R00966, EC 2.4.2.9). Catalysed by uracil phosphoribosyltransferase: upp (HMPREF9154_2943).
- UMP => Uridine. UMP + H2O <=> Uridine + Orthophosphate (R00963, EC 3.1.3.5). Catalysed by 5'-nucleotidase: HMPREF9154_0296, HMPREF9154_1755; 5'-nucleotidase: HMPREF9154_0036.
- CMP => Cytidine. CMP + H2O <=> Cytidine + Orthophosphate (R00511, EC 3.1.3.5). Catalysed by 5'-nucleotidase: HMPREF9154_0296, HMPREF9154_1755; 5'-nucleotidase: HMPREF9154_0036.
- CMP <=> CDP. ATP + CMP <=> ADP + CDP (R00512, EC 2.7.4.25). Catalysed by CMP/dCMP kinase: cmk (HMPREF9154_1604).
- Cytidine => Uridine. Cytidine + H2O <=> Uridine + Ammonia (R01878, EC 3.5.4.5). Catalysed by cytidine deaminase: HMPREF9154_1131.
- dUMP => dUDP. ATP + dUMP <=> ADP + dUDP (R02098, EC 2.7.4.9). Catalysed by dTMP kinase: tmk.
- dUMP => Deoxyuridine. dUMP + H2O <=> Deoxyuridine + Orthophosphate (R02102, EC 3.1.3.5). Catalysed by 5'-nucleotidase: HMPREF9154_0296, HMPREF9154_1755; 5'-nucleotidase: HMPREF9154_0036.
- Deoxyuridine => dUMP. ATP + Deoxyuridine <=> ADP + dUMP (R02099, EC 2.7.1.21). Catalysed by thymidine kinase: tdk (HMPREF9154_1532).
- dCMP => Deoxycytidine. dCMP + H2O <=> Deoxycytidine + Orthophosphate (R01664, EC 3.1.3.5). Catalysed by 5'-nucleotidase: HMPREF9154_0296, HMPREF9154_1755; 5'-nucleotidase: HMPREF9154_0036.
- dCMP <=> dCDP. ATP + dCMP <=> ADP + dCDP (R01665, EC 2.7.4.25). Catalysed by CMP/dCMP kinase: cmk.
- Deoxycytidine => Deoxyuridine. Deoxycytidine + H2O <=> Deoxyuridine + Ammonia (R02485, EC 3.5.4.5). Catalysed by cytidine deaminase: HMPREF9154_1131.
- dCTP => dUTP. dCTP + H2O <=> dUTP + Ammonia (R02325, EC 3.5.4.13). Catalysed by dCTP deaminase: dcd (HMPREF9154_2847).
- dTMP => Thymidine. dTMP + H2O <=> Thymidine + Orthophosphate (R01569, EC 3.1.3.5). Catalysed by 5'-nucleotidase: HMPREF9154_0296, HMPREF9154_1755; 5'-nucleotidase: HMPREF9154_0036.
- Thymidine => dTMP. ATP + Thymidine <=> ADP + dTMP (R01567, EC 2.7.1.21). Catalysed by thymidine kinase: tdk.
- Thymidine <=> Thymine. Thymidine + Orthophosphate <=> Thymine + 2-Deoxy-D-ribose 1-phosphate (R01570, EC 2.4.2.4). Catalysed by thymidine phosphorylase: pyn (HMPREF9154_3163).
- dTTP => dTMP. dTTP + H2O <=> dTMP + Diphosphate (R11323, EC 3.6.1.-). Catalysed by nucleoside triphosphate pyrophosphatase: maf (HMPREF9154_0941).
- Adenosine <=> Adenine. Adenosine + Orthophosphate <=> Adenine + alpha-D-Ribose 1-phosphate (R01561, EC 2.4.2.1). Catalysed by purine-nucleoside phosphorylase: HMPREF9154_1142; purine-nucleoside phosphorylase: deoD.
- Xanthine => Xanthosine 5'-phosphate. Xanthosine 5'-phosphate + Diphosphate <=> Xanthine + 5-Phospho-alpha-D-ribose 1-diphosphate (R02142, EC 2.4.2.8). Catalysed by hypoxanthine phosphoribosyltransferase: hpt.
- Xanthosine 5'-phosphate => Xanthosine. Xanthosine 5'-phosphate + H2O <=> Xanthosine + Orthophosphate (R02719, EC 3.1.3.5). Catalysed by 5'-nucleotidase: HMPREF9154_0296, HMPREF9154_1755; 5'-nucleotidase: HMPREF9154_0036.
- Xanthosine <=> Xanthine. Xanthosine + Orthophosphate <=> Xanthine + alpha-D-Ribose 1-phosphate (R02297, EC 2.4.2.1). Catalysed by purine-nucleoside phosphorylase: HMPREF9154_1142; purine-nucleoside phosphorylase: deoD.
- UTP => UMP. UTP + H2O <=> UMP + Diphosphate (R00662, EC 3.6.1.-). Catalysed by nucleoside triphosphate pyrophosphatase: maf.
- CTP => CMP. CTP + H2O <=> CMP + Diphosphate (R00515, EC 3.6.1.-). Catalysed by nucleoside triphosphate pyrophosphatase: maf.
- XTP => Xanthosine 5'-phosphate. XTP + H2O <=> Xanthosine 5'-phosphate + Diphosphate (R02720, EC 3.6.1.66). Catalysed by XTP/dITP diphosphohydrolase: rdgB (HMPREF9154_0975).
- dITP => 2'-Deoxyinosine 5'-phosphate. dITP + H2O <=> 2'-Deoxyinosine 5'-phosphate + Diphosphate (R03531, EC 3.6.1.66). Catalysed by XTP/dITP diphosphohydrolase: rdgB.
- 2'-Deoxyinosine 5'-phosphate => Deoxyinosine. 2'-Deoxyinosine 5'-phosphate + H2O <=> Deoxyinosine + Orthophosphate (R12958, EC 3.1.3.5). Catalysed by 5'-nucleotidase: HMPREF9154_0296, HMPREF9154_1755; 5'-nucleotidase: HMPREF9154_0036.
- Deoxyinosine <=> Hypoxanthine. Deoxyinosine + Orthophosphate <=> Hypoxanthine + 2-Deoxy-D-ribose 1-phosphate (R02748, EC 2.4.2.1). Catalysed by purine-nucleoside phosphorylase: HMPREF9154_1142; purine-nucleoside phosphorylase: deoD.
- dAMP <=> dADP. ATP + dAMP <=> ADP + dADP (R01547, EC 2.7.4.3). Catalysed by adenylate kinase: adk.
- dAMP => Deoxyadenosine. dAMP + H2O <=> Deoxyadenosine + Orthophosphate (R02088, EC 3.1.3.5). Catalysed by 5'-nucleotidase: HMPREF9154_0296, HMPREF9154_1755; 5'-nucleotidase: HMPREF9154_0036.
- Deoxyadenosine => Deoxyinosine. Deoxyadenosine + H2O <=> Deoxyinosine + Ammonia (R02556, EC 3.5.4.4). Catalysed by adenosine deaminase: add.
- Deoxyadenosine <=> Adenine. Deoxyadenosine + Orthophosphate <=> Adenine + 2-Deoxy-D-ribose 1-phosphate (R02557, EC 2.4.2.1). Catalysed by purine-nucleoside phosphorylase: HMPREF9154_1142; purine-nucleoside phosphorylase: deoD.

Name of this pathway: Nucleotide metabolism - Pseudopropionibacterium propionicum
KEGG pathway ppc01232
Class: Pathway map
